Cofactor and Prosthetic Group Biosynthesis in Bacteroides fragilis YCH46
Subsystem of EMBL GEMs Bacteroides fragilis YCH46, a genome-scale metabolic model of Bacteroides fragilis YCH46. It holds 89 reactions and 77 genes.
The model file names no subsystems; reactions are grouped by the subsystem or pathway that their identifiers have in BiGG, VMH, KEGG or MetaCyc, so a group may be only a fragment of its pathway.

- Chorismate + L-Glutamine -> 4-amino-4-deoxychorismate + L-Glutamate in the cytosol. 4-amino-4-deoxychorismate synthase (EC 2.6.1.85), encoded by YP_099520.1 and YP_099936.1.
- 4-amino-4-deoxychorismate -> 4-Aminobenzoate + H+ + Pyruvate in the cytosol. 4-aminobenzoate synthase (EC 4.1.3.38), encoded by YP_098977.1.
- 4-Aminobenzoate + 6-hydroxymethyl-dihydropterin pyrophosphate -> Dihydropteroate + Diphosphate in the cytosol. Dihydropteroate synthase (EC 2.5.1.15), encoded by YP_097740.1.
- ATP + Dihydropteroate + L-Glutamate -> ADP + 7,8-Dihydrofolate + H+ + Phosphate in the cytosol. Dihydrofolate synthase (EC 6.3.2.17), encoded by YP_100256.1.
- 7,8-Dihydrofolate + H+ + NADPH <-> NADP+ + 5,6,7,8-Tetrahydrofolate in the cytosol. Dihydrofolate reductase (EC 1.5.1.3), encoded by YP_101011.1.
- Glyceraldehyde 3-phosphate + H+ + Pyruvate -> CO2 + 1-deoxy-D-xylulose 5-phosphate in the cytosol. 1-deoxy-D-xylulose 5-phosphate synthase (EC 2.2.1.7), encoded by YP_098158.1.
- 1-deoxy-D-xylulose 5-phosphate + H+ + NADPH -> 2-C-methyl-D-erythritol 4-phosphate + NADP+ in the cytosol. 1-deoxy-D-xylulose reductoisomerase (EC 1.1.1.267), encoded by YP_100976.1.
- 2-C-methyl-D-erythritol 4-phosphate + CTP + H+ -> 4-(cytidine 5'-diphospho)-2-C-methyl-D-erythritol + Diphosphate in the cytosol. 2-C-methyl-D-erythritol 4-phosphate cytidylyltransferase (EC 2.7.7.60), encoded by YP_101238.1.
- 4-(cytidine 5'-diphospho)-2-C-methyl-D-erythritol + ATP -> 2-phospho-4-(cytidine 5'-diphospho)-2-C-methyl-D-erythritol + ADP + H+ in the cytosol. 4-(cytidine 5'-diphospho)-2-C-methyl-D-erythritol kinase (EC 2.7.1.148), encoded by YP_099873.1.
- 2-phospho-4-(cytidine 5'-diphospho)-2-C-methyl-D-erythritol -> 2-C-methyl-D-erythritol 2,4-cyclodiphosphate + CMP in the cytosol. 2-C-methyl-D-erythritol 2,4-cyclodiphosphate synthase (EC 4.6.1.12), encoded by YP_101282.1.
- 1-deoxy-D-xylulose 5-phosphate + NAD+ + O-Phospho-4-hydroxy-L-threonine -> CO2 + H+ + 2 H2O + NADH + Pyridoxine 5'-phosphate + Phosphate in the cytosol. Pyridoxine 5'-phosphate synthase, encoded by YP_098364.1 or (YP_098364.1 and YP_101243.1).
- O2 + Pyridoxine 5'-phosphate -> Hydrogen peroxide + Pyridoxal 5'-phosphate in the cytosol. Pyridoxine 5'-phosphate oxidase (EC 1.4.3.5), encoded by YP_098738.1.
- D-Alanine + Pyridoxal 5'-phosphate -> Pyridoxamine 5'-phosphate + Pyruvate in the cytosol. D-alanine transaminase, encoded by YP_099485.1.
- H2O + Pyridoxamine 5'-phosphate -> Phosphate + Pyridoxamine in the cytosol. Hypothetical enyme (EC 3.1.3.74), no gene assigned.
- ATP + Pyridoxamine -> ADP + H+ + Pyridoxamine 5'-phosphate in the cytosol. Pyridoxamine kinase (EC 2.7.1.35), encoded by YP_100868.1.
- H2O + O2 + Pyridoxamine 5'-phosphate -> Hydrogen peroxide + Ammonium + Pyridoxal 5'-phosphate in the cytosol. Pyridoxamine 5'-phosphate oxidase (EC 1.4.3.5), encoded by YP_098738.1.
- L-Alanine + Pyridoxal 5'-phosphate -> Pyridoxamine 5'-phosphate + Pyruvate in the cytosol. Alanine transaminase, encoded by YP_099485.1.
- H2O + Pyridoxal 5'-phosphate -> Phosphate + Pyridoxal in the cytosol. Pyridoxal 5-phosphate phosphatase (EC 3.1.3.74), encoded by YP_098598.1.
- ATP + Pyridoxal -> ADP + H+ + Pyridoxal 5'-phosphate in the cytosol. Pyridoxal kinase (EC 2.7.1.35), encoded by YP_100868.1.
- H2O + Pyridoxine 5'-phosphate -> Phosphate + Pyridoxine in the cytosol. Pyridoxine 5-phosphate phosphatase (EC 3.1.3.74), encoded by YP_098598.1.
- ATP + Pyridoxine -> ADP + H+ + Pyridoxine 5'-phosphate in the cytosol. Pyridoxine kinase (EC 2.7.1.35), encoded by YP_100868.1.
- ATP + L-Cysteine + 1-deoxy-D-xylulose 5-phosphate + L-Tyrosine -> 4-Methyl-5-(2-phosphoethyl)-thiazole + L-Alanine + AMP + CO2 + H+ + H2O + Diphosphate + 4-Hydroxy-benzyl alcohol in the cytosol. Thiazole phosphate synthesis, encoded by YP_101170.1.
- 2-Methyl-4-amino-5-hydroxymethylpyrimidine diphosphate + 4-Methyl-5-(2-phosphoethyl)-thiazole + H+ -> Diphosphate + Thiamin monophosphate in the cytosol. Thiamine-phosphate diphosphorylase (EC 2.5.1.3), encoded by YP_099540.1 or YP_099812.1.
- ATP + Thiamin monophosphate -> ADP + Thiamine diphosphate in the cytosol. Thiamine-phosphate kinase (EC 2.7.4.16), encoded by YP_100731.1.
- L-Glutamate + 2-Oxo-3-hydroxy-4-phosphobutanoate <-> 2-Oxoglutarate + O-Phospho-4-hydroxy-L-threonine in the cytosol. O-Phospho-4-hydroxy-L-threonine:2-oxoglutarate aminotransferase (EC 2.6.1.52), encoded by YP_099299.1.
- H2O + O-Phospho-4-hydroxy-L-threonine -> 4-Hydroxy-L-threonine + Phosphate in the cytosol. 4-Hydroxy-L-threonine synthase (EC 4.2.3.1), encoded by YP_097893.1.
- 4-Hydroxy-L-threonine + ATP -> ADP + H+ + O-Phospho-4-hydroxy-L-threonine in the cytosol. 4-Hydroxy-L-threonine kinase (EC 2.7.1), no gene assigned.
- 5-amino-1-(5-phospho-D-ribosyl)imidazole + H2O -> 4-Amino-2-methyl-5-phosphomethylpyrimidine + 2 Formate + 4 H+ in the cytosol. 4-amino-2-methyl-5-phosphomethylpyrimidine synthetase, encoded by YP_099814.1.
- 4-Amino-2-methyl-5-phosphomethylpyrimidine + ATP -> 2-Methyl-4-amino-5-hydroxymethylpyrimidine diphosphate + ADP in the cytosol. Phosphomethylpyrimidine kinase (EC 2.7.4.7), encoded by YP_099540.1.
- 5-amino-1-(5-phospho-D-ribosyl)imidazole + H2O + NAD+ -> 4-Amino-2-methyl-5-phosphomethylpyrimidine + 2 Formate + 3 H+ + NADH in the cytosol. 4-amino-2-methyl-5-phosphomethylpyrimidine synthetase, encoded by YP_099814.1.
- L-Aspartate + H+ -> Beta-Alanine + CO2 in the cytosol. Aspartate 1-decarboxylase (EC 4.1.1.15), encoded by YP_098288.1.
- Beta-Alanine + ATP + (R)-Pantoate -> AMP + H+ + (R)-Pantothenate + Diphosphate in the cytosol. Pantothenate synthase (EC 6.3.2.1), encoded by YP_098287.1.
- ATP + (R)-Pantothenate -> D-4'-Phosphopantothenate + ADP + H+ in the cytosol. Pantothenate kinase (EC 2.7.1.33), encoded by YP_098356.3 or YP_100474.1.
- D-4'-Phosphopantothenate + CTP + L-Cysteine -> N-((R)-4-Phosphopantothenoyl)-L-cysteine + CMP + H+ + Diphosphate in the cytosol. Phosphopantothenate-cysteine ligase (EC 6.3.2.5), encoded by YP_100261.1.
- N-((R)-4-Phosphopantothenoyl)-L-cysteine + H+ -> CO2 + Pantetheine 4'-phosphate in the cytosol. Phosphopantothenoylcysteine decarboxylase (EC 4.1.1.36), encoded by YP_100261.1.
- ATP + H+ + Pantetheine 4'-phosphate -> Dephospho-CoA + Diphosphate in the cytosol. Pantetheine-phosphate adenylyltransferase (EC 2.7.7.3), encoded by YP_101817.1.
- ATP + Dephospho-CoA -> ADP + CoA + H+ in the cytosol. Dephospho-CoA kinase (EC 2.7.1.24), encoded by YP_098486.1.
- L-Aspartate + Fumarate -> H+ + Iminoaspartate + Succinate in the cytosol. L-aspartate oxidase (EC 1.5.99), no gene assigned.
- Dihydroxyacetone phosphate + Iminoaspartate -> 2 H2O + Phosphate + Quinolinate in the cytosol. Quinolinate synthase (EC 2.5.1.72), encoded by YP_101861.1.
- 2 H+ + 5-Phospho-alpha-D-ribose 1-diphosphate + Quinolinate -> CO2 + Nicotinate D-ribonucleotide + Diphosphate in the cytosol. Nicotinate-nucleotide diphosphorylase (carboxylating) (EC 2.4.2.19), encoded by YP_098754.1.
- Dethiobiotin + 2 Sulfur <-> Biotin + Hydrogen sulfide in the cytosol. Biotin synthase (EC 2.8.1.6), encoded by YP_101169.1.
- D-Ribulose 5-phosphate -> 3,4-dihydroxy-2-butanone 4-phosphate + Formate + H+ in the cytosol. 3,4-Dihydroxy-2-butanone-4-phosphate synthase (EC 4.1.99.12), encoded by YP_097877.1.
- 4-(1-D-Ribitylamino)-5-aminouracil + 3,4-dihydroxy-2-butanone 4-phosphate -> 6,7-Dimethyl-8-(1-D-ribityl)lumazine + 2 H2O + Phosphate in the cytosol. Riboflavin synthase (EC 2.5.1.78), encoded by YP_098240.3 or (YP_098240.3 and YP_100036.1).
- 2 6,7-Dimethyl-8-(1-D-ribityl)lumazine -> 4-(1-D-Ribitylamino)-5-aminouracil + Riboflavin in the cytosol. Riboflavin synthase (EC 2.5.1.9), encoded by YP_098240.3 or (YP_098240.3 and YP_100036.1).
- H+ + NADH + Riboflavin -> NAD+ + Reduced riboflavin in the cytosol. Flavin reductase (NAD) (EC 1.5.1.41), encoded by YP_100035.1.
- ATP + Riboflavin -> ADP + FMN + H+ in the cytosol. Riboflavin kinase (EC 2.7.1.26), encoded by YP_101618.1.
- ATP + FMN + H+ -> FAD + Diphosphate in the cytosol. FMN adenylyltransferase (EC 2.7.7.2), encoded by YP_101618.1.
- FMN + H+ + NADH -> Reduced FMN + NAD+ in the cytosol. FMN reductase (EC 1.5.1.42), encoded by YP_101027.1.
- H+ + 1-hydroxy-2-methyl-2-(E)-butenyl 4-diphosphate + NADH -> Dimethylallyl diphosphate + H2O + NAD+ in the cytosol. 1-hydroxy-2-methyl-2-(E)-butenyl 4-diphosphate reductase (dmpp) (EC 1.17.1.2), encoded by YP_098327.1 or YP_101024.1.
- Dimethylallyl diphosphate + Isopentenyl diphosphate -> Geranyl diphosphate + Diphosphate in the cytosol. Dimethylallyltranstransferase (EC 2.5.1.1), encoded by YP_097375.1 or YP_101021.1.
- Geranyl diphosphate + Isopentenyl diphosphate -> Farnesyl diphosphate + Diphosphate in the cytosol. Geranyltranstransferase (EC 2.5.1.10), encoded by YP_097375.1 or YP_101021.1.
- Farnesyl diphosphate + 5 Isopentenyl diphosphate -> All-trans-Octaprenyl diphosphate + 5 Diphosphate in the cytosol. Octaprenyl pyrophosphate synthase (EC 2.5.1.90), encoded by YP_097375.1.
- 1,4-Dihydroxy-2-naphthoate + All-trans-Octaprenyl diphosphate -> 2-Demethylmenaquinone 8 + CO2 + H+ + Diphosphate in the cytosol. 1,4-dihydroxy-2-naphthoate octaprenyltransferase, encoded by YP_100987.1.
- 1,4-Dihydroxy-2-naphthoate + H+ + All-trans-Octaprenyl diphosphate -> 2-Demethylmenaquinol 8 + CO2 + Diphosphate in the cytosol. 1,4-dihydroxy-2-naphthoate octaprenyltransferase (EC 2.5.1.74), encoded by YP_100987.1.
- 2-Demethylmenaquinol 8 + S-Adenosyl-L-methionine -> S-Adenosyl-L-homocysteine + H+ + Menaquinol 8 in the cytosol. S-adenosylmethione:2-demthylmenaquinole methyltransferase (menaquinone 8) (EC 2.1.1.163), encoded by YP_098202.1.
- Farnesyl diphosphate + 8 Isopentenyl diphosphate -> 8 Diphosphate + Undecaprenyl diphosphate in the cytosol. Undecaprenyl diphosphate synthase (EC 2.5.1, 2.5.1.31, 2.5.1.), encoded by YP_097788.1.
- Isopentenyl diphosphate <-> Dimethylallyl diphosphate in the cytosol. Isopentenyl-diphosphate D-isomerase (EC 5.3.3.2), encoded by YP_101161.1.
- D-Erythrose 4-phosphate + H2O + NAD+ <-> 4-Phospho-D-erythronate + 2 H+ + NADH in the cytosol. Erythrose 4-phosphate dehydrogenase (EC 1.2.1.72), encoded by YP_098251.1.
- 4-Phospho-D-erythronate + NAD+ <-> H+ + NADH + 2-Oxo-3-hydroxy-4-phosphobutanoate in the cytosol. Erythronate 4-phosphate (4per) dehydrogenase (EC 1.1.1.290), encoded by YP_097505.1.
- ATP + GDP -> AMP + H+ + Guanosine 3',5'-bis(diphosphate) in the cytosol. GDP diphosphokinase (EC 2.7.6.5), encoded by YP_098049.1.
- H2O + Guanosine 3',5'-bis(diphosphate) -> GDP + Diphosphate in the cytosol. Guanosine-3',5'-bis(diphosphate) 3'-diphosphatase (EC 3.1.7.2), encoded by YP_098049.1 or YP_098332.1.
- Oxidized glutathione + H+ + NADPH <-> 2 Reduced glutathione + NADP+ in the cytosol. Glutathione oxidoreductase (EC 1.8.1.7), encoded by YP_098776.1.
- GTP + H2O -> 2-Amino-4-hydroxy-6-(erythro-1,2,3-trihydroxypropyl)dihydropteridine triphosphate + Formate + H+ in the cytosol. GTP cyclohydrolase I (EC 3.5.4.16), encoded by YP_098751.1 or YP_101230.1.
- 2-Amino-4-hydroxy-6-(erythro-1,2,3-trihydroxypropyl)dihydropteridine triphosphate + H2O -> Dihydroneopterin monophosphate + H+ + Diphosphate in the cytosol. Dihydroneopterin triphosphate pyrophosphatase (EC 3.6.1.67), encoded by YP_100356.1 or YP_100704.1.
- Dihydroneopterin monophosphate + H2O -> Dihydroneopterin + Phosphate in the cytosol. Dihydroneopterin monophosphate dephosphorylase (EC 3.6.1.-), encoded by YP_100704.1.
- Dihydroneopterin <-> 6-hydroxymethyl dihydropterin + Glycolaldehyde in the cytosol. Dihydroneopterin aldolase reversible (EC 4.1.2.25), encoded by YP_100521.1 or YP_101106.1.
- 6-hydroxymethyl dihydropterin + ATP -> 6-hydroxymethyl-dihydropterin pyrophosphate + AMP + H+ in the cytosol. 6-hydroxymethyl-dihydropterin pyrophosphokinase (EC 2.7.6.3), encoded by YP_097342.1.
- GTP + 3 H2O -> 2,5-Diamino-6-(ribosylamino)-4-(3H)-pyrimidinone 5'-phosphate + Formate + 2 H+ + Diphosphate in the cytosol. GTP cyclohydrolase II (25drapp) (EC 3.5.4.25), encoded by YP_097877.1.
- 2,5-Diamino-6-(ribosylamino)-4-(3H)-pyrimidinone 5'-phosphate + H+ + H2O -> 5-Amino-6-(5'-phosphoribosylamino)uracil + Ammonium in the cytosol. Diaminohydroxyphosphoribosylaminopryrimidine deaminase (25drapp) (EC 3.5.4.26), encoded by YP_097790.1 or YP_098659.1.
- 5-Amino-6-(5'-phosphoribosylamino)uracil + H+ + NADPH -> 5-Amino-6-(5'-phosphoribitylamino)uracil + NADP+ in the cytosol. 5-amino-6-(5-phosphoribosylamino)uracil reductase (EC 1.1.1.193), encoded by YP_097790.1.
- 5-Amino-6-(5'-phosphoribitylamino)uracil + H2O -> 4-(1-D-Ribitylamino)-5-aminouracil + Phosphate in the cytosol. Pyrimidine phosphatase (EC 3.1.3.-), no gene assigned.
- ATP + GTP -> AMP + Guanosine 3'-diphosphate 5'-triphosphate + H+ in the cytosol. GTP diphosphokinase (EC 2.7.6.5), encoded by YP_098049.1.
- Guanosine 3'-diphosphate 5'-triphosphate + H2O -> GTP + Diphosphate in the cytosol. Guanosine 3'-diphosphate 5'-triphosphate 3'-diphosphatase (EC 3.1.7.2), encoded by YP_098332.1.
- 4-Amino-5-hydroxymethyl-2-methylpyrimidine + ATP -> 4-Amino-2-methyl-5-phosphomethylpyrimidine + ADP + H+ in the cytosol. Hydroxymethylpyrimidine kinase (ATP) (EC 2.7.1.49), encoded by YP_099540.1 or YP_100868.1.
- Chorismate <-> Isochorismate in the cytosol. Isochorismate synthase (EC 5.4.4.2), encoded by YP_098599.1.
- H+ + 1-hydroxy-2-methyl-2-(E)-butenyl 4-diphosphate + NADH -> H2O + Isopentenyl diphosphate + NAD+ in the cytosol. 1-hydroxy-2-methyl-2-(E)-butenyl 4-diphosphate reductase (ipdp) (EC 1.17.1.2), encoded by YP_098327.1 or YP_101024.1.
- 3-Methyl-2-oxobutanoate + H2O + 5,10-Methylenetetrahydrofolate -> 2-Dehydropantoate + 5,6,7,8-Tetrahydrofolate in the cytosol. 3-methyl-2-oxobutanoate hydroxymethyltransferase (EC 2.1.2.11), encoded by YP_099444.1.
- 2-Dehydropantoate + H+ + NADPH -> NADP+ + (R)-Pantoate in the cytosol. 2-dehydropantoate 2-reductase (EC 1.1.1.169), encoded by YP_101851.1.
- H2O + NAD+ -> AMP + 2 H+ + NMN in the cytosol. NAD diphosphatase (EC 3.6.1.9), encoded by YP_098774.1 or YP_099686.1.
- ATP + H+ + NMN -> NAD+ + Diphosphate in the cytosol. Nicotinamide-nucleotide adenylyltransferase (EC 2.7.7.18), encoded by YP_100985.1.
- ATP + NAD+ -> ADP + H+ + NADP+ in the cytosol. NAD kinase (EC 2.7.1.23), encoded by YP_101244.1.
- ATP + Deamino-NAD+ + Ammonium -> AMP + H+ + NAD+ + Diphosphate in the cytosol. NAD synthase (nh3) (EC 6.3.1.5), encoded by YP_100461.1.
- H2O + Nicotinamide -> Nicotinate + Ammonium in the cytosol. Nicotinamidase (EC 3.5.1.19), encoded by YP_100809.1.
- ATP + N Ribosylnicotinamide C11H15N2O5 -> ADP + H+ + NMN in the cytosol. Ribosylnicotinamide kinase (EC 2.7.1.22), encoded by YP_101848.1.
- 2-Succinyl-6-hydroxy-2,4-cyclohexadiene-1-carboxylate -> H2O + O-Succinylbenzoate in the cytosol. O-succinylbenzoate-CoA synthase (EC 4.2.1.113), encoded by YP_098603.1.
- ATP + CoA + O-Succinylbenzoate -> AMP + Diphosphate + O-Succinylbenzoyl-CoA in the cytosol. O-succinylbenzoate-CoA ligase (EC 6.2.1.26), encoded by YP_098604.1 or YP_098718.1.
- O-Succinylbenzoyl-CoA -> CoA + 1,4-Dihydroxy-2-naphthoate in the cytosol. Naphthoate synthase (EC 4.1.3.36), encoded by YP_098602.1.
- 2 [4Fe-4S] iron-sulfur cluster + 2 H+ + Hydrogen peroxide -> 2 [3Fe-4S] damaged iron-sulfur cluster + 2 Fe3+ + 2 H2O in the cytosol. Iron-sulfur cluster damage (peroxide, spontaneous), spontaneous (no gene).
- [3Fe-4S] damaged iron-sulfur cluster + Fe2+ -> [4Fe-4S] iron-sulfur cluster in the cytosol. Iron-sulfur cluster repair, encoded by YP_100784.1.

Genes: YP_097893.1, YP_098977.1, YP_099520.1, YP_099936.1, YP_099485.1, YP_098202.1, YP_099814.1, YP_097790.1, YP_098288.1, YP_101169.1, YP_099873.1, YP_097877.1, YP_101011.1, YP_100256.1, YP_100987.1, YP_100521.1, YP_101106.1, YP_098659.1, YP_097740.1, YP_097375.1, YP_101021.1, YP_098327.1, YP_101024.1, YP_100704.1, YP_100356.1, YP_098486.1, YP_101851.1, YP_100976.1, YP_098158.1, YP_098251.1, YP_100784.1, YP_100035.1, YP_101618.1, YP_101027.1, YP_098049.1, YP_098332.1, YP_098776.1, YP_098751.1, YP_101230.1, YP_099540.1, YP_100868.1, YP_097342.1, YP_098599.1, YP_101161.1, YP_101282.1, YP_101238.1, YP_099444.1, YP_098774.1, YP_099686.1, YP_101244.1, YP_100461.1, YP_100985.1, YP_100809.1, YP_098754.1, YP_098602.1, YP_099299.1, YP_098287.1, YP_098738.1, YP_098364.1, YP_101243.1, YP_098598.1, YP_097505.1, YP_098356.3, YP_100474.1, YP_100261.1, YP_101817.1, YP_101861.1, YP_098240.3, YP_100036.1, YP_101848.1, YP_098604.1, YP_098718.1, YP_098603.1, YP_101170.1, YP_100731.1, YP_099812.1, YP_097788.1